One subsystem of Gut microbiome atlas model msp_0522, a genome-scale metabolic model of Anaerotruncus colihominis (metagenomic species pangenome msp_0522): 8 reactions.
The model file names no subsystems; reactions are grouped by the subsystem or pathway that their identifiers have in BiGG, VMH, KEGG or MetaCyc, so a group may be only a fragment of its pathway.

1. Formamide amidohydrolase, EC 3.5.1.49
   H2O + Formamide -> NH3 + Formate  (cytosol)

2. Formamide hydro-lyase, EC 4.2.1.66
   Formamide <-> H2O + HCN  (cytosol)

3. rxn01206
   NH3 + HCN + 4-Oxobutanoate <-> H2O + H+ + 4-Amino-4-cyanobutanoic acid  (cytosol)

4. gamma-Amino-gamma-cyanobutanoate aminohydrolase, EC 3.5.5.1
   NH3 + L-Glutamate -> 2 H2O + H+ + 4-Amino-4-cyanobutanoic acid  (cytosol)

5. amygdalin beta-glucosidase, EC 3.2.1.117
   H2O + (R)-Amygdalin -> D-Glucose + (R)-Prunasin  (cytosol)

6. (R)-Prunasin beta-D-glucohydrolase, EC 3.2.1.118
   H2O + (R)-Prunasin -> D-Glucose + Mandelonitrile  (cytosol)

7. alpha-Aminopropiononitrile aminohydrolase, EC 3.5.5.1
   NH3 + Alanine -> 2 H2O + H+ + alpha-Aminopropiononitrile  (cytosol)

8. nitrilase, EC 3.5.5.1
   NH3 + L-Alanine -> 2 H2O + H+ + alpha-Aminopropiononitrile  (cytosol)

Subsystem: Cyanoamino acid metabolism